Tyrosine, Tryptophan, and Phenylalanine Metabolism in Campylobacter showae CSUNSWCD
Subsystem of EMBL GEMs Campylobacter showae CSUNSWCD, a genome-scale metabolic model of Campylobacter showae CSUNSWCD. It holds 19 reactions and 19 genes.
The model file names no subsystems; reactions are grouped by the subsystem or pathway that their identifiers have in BiGG, VMH, KEGG or MetaCyc, so a group may be only a fragment of its pathway.

1. 3-deoxy-D-arabino-heptulosonate 7-phosphate synthetase (DDPA), EC 2.5.1.54
   D-Erythrose 4-phosphate + H2O + Phosphoenolpyruvate -> 2-Dehydro-3-deoxy-D-arabino-heptonate 7-phosphate + Phosphate  (cytosol)
   Genes: WP_009495976.1

2. 3-dehydroquinate synthase (DHQS), EC 4.2.3.4
   2-Dehydro-3-deoxy-D-arabino-heptonate 7-phosphate -> 3-Dehydroquinate + Phosphate  (cytosol)
   Genes: WP_009494330.1

3. 3-dehydroquinate dehydratase, irreversible (DHQTi), EC 4.2.1.10
   3-Dehydroquinate -> 3-Dehydroshikimate + H2O  (cytosol)
   Genes: WP_002952968.1

4. Shikimate dehydrogenase (SHK3Dr), EC 1.1.1.282
   3-Dehydroshikimate + H+ + NADPH <-> NADP+ + Shikimate  (cytosol)
   Genes: WP_009493461.1

5. Shikimate kinase (SHKK), EC 2.7.1.71
   ATP + Shikimate -> ADP + H+ + Shikimate 5-phosphate  (cytosol)
   Genes: WP_009492859.1

6. 3-phosphoshikimate 1-carboxyvinyltransferase (PSCVT), EC 2.5.1.19
   Phosphoenolpyruvate + Shikimate 5-phosphate <-> 5-O-(1-Carboxyvinyl)-3-phosphoshikimate + Phosphate  (cytosol)
   Genes: WP_009493560.1

7. Chorismate synthase (CHORS), EC 4.2.3.5
   5-O-(1-Carboxyvinyl)-3-phosphoshikimate -> Chorismate + Phosphate  (cytosol)
   Genes: WP_009494818.1

8. Anthranilate synthase (ANS), EC 4.1.3.27
   Chorismate + L-Glutamine -> Anthranilate + L-Glutamate + H+ + Pyruvate  (cytosol)
   Genes: WP_009494997.1 or WP_009494998.1

9. Anthranilate phosphoribosyltransferase (ANPRT), EC 2.4.2.18
   Anthranilate + 5-Phospho-alpha-D-ribose 1-diphosphate -> Diphosphate + N-(5-Phospho-D-ribosyl)anthranilate  (cytosol)
   Genes: WP_009494997.1 or WP_009494998.1

10. Phosphoribosylanthranilate isomerase (irreversible) (PRAIi), EC 5.3.1.24
   N-(5-Phospho-D-ribosyl)anthranilate -> 1-(2-Carboxyphenylamino)-1-deoxy-D-ribulose 5-phosphate  (cytosol)
   Genes: WP_009494999.1

11. Indole-3-glycerol-phosphate synthase (IGPS), EC 4.1.1.48
   1-(2-Carboxyphenylamino)-1-deoxy-D-ribulose 5-phosphate + H+ -> C'-(3-Indolyl)-glycerol 3-phosphate + CO2 + H2O  (cytosol)
   Genes: WP_009494999.1 or WP_009495969.1

12. Tryptophan synthase (indoleglycerol phosphate) (TRPS1), EC 4.2.1.20
   C'-(3-Indolyl)-glycerol 3-phosphate + L-Serine -> Glyceraldehyde 3-phosphate + H2O + L-Tryptophan  (cytosol)
   Genes: WP_009495000.1 and WP_009495001.1

13. Tryptophan synthase (indoleglycerol phosphate) (TRPS3), EC 4.2.1.20
   C'-(3-Indolyl)-glycerol 3-phosphate -> Glyceraldehyde 3-phosphate + Indole  (cytosol)
   Genes: WP_009495001.1

14. Tryptophan synthase (indole) (TRPS2), EC 4.2.1.20
   Indole + L-Serine -> H2O + L-Tryptophan  (cytosol)
   Genes: WP_009495000.1

15. Phenylalanine transaminase (PHETA1), EC 2.6.1.9
   2-Oxoglutarate + L-Phenylalanine <-> L-Glutamate + Phenylpyruvate  (cytosol)
   Genes: WP_009492846.1 or WP_009494446.1 or WP_009495043.1 or WP_009495396.1

16. Tyrosine transaminase (TYRTA), EC 2.6.1.1, 2.6.1.5, 2.6.1.57
   2-Oxoglutarate + L-Tyrosine <-> 3-(4-Hydroxyphenyl)pyruvate + L-Glutamate  (cytosol)
   Genes: WP_009492846.1 or WP_009494446.1 or WP_009495043.1

17. Chorismate mutase (CHORM), EC 5.4.99.5
   Chorismate -> Prephenate  (cytosol)
   Genes: WP_009495044.1

18. Prephenate dehydrogenase (PPND), EC 1.3.1.12
   NAD+ + Prephenate -> 3-(4-Hydroxyphenyl)pyruvate + CO2 + NADH  (cytosol)
   Genes: WP_009494927.1

19. Prephenate dehydratase (PPNDH), EC 4.2.1.91
   H+ + Prephenate -> CO2 + H2O + Phenylpyruvate  (cytosol)
   Genes: WP_009495044.1

Genes: WP_009494997.1, WP_009494998.1, WP_009495044.1, WP_009494818.1, WP_009495976.1, WP_009494330.1, WP_002952968.1, WP_009494999.1, WP_009495969.1, WP_009492846.1, WP_009494446.1, WP_009495043.1, WP_009495396.1, WP_009494927.1, WP_009493560.1, WP_009493461.1, WP_009492859.1, WP_009495000.1, WP_009495001.1